One subsystem of SRR9206088.asm1 (Gibbons-Lab/2021_microbiome_course_data), a genome-scale metabolic model of an organism or community that the file does not name: 86 reactions and 75 genes.
The model file names no subsystems; reactions are grouped by the subsystem or pathway that their identifiers have in BiGG, VMH, KEGG or MetaCyc, so a group may be only a fragment of its pathway.

reaction | equation | compartment | EC | gene rule | PMID
4-aminobenzoate synthase | 4-amino-4-deoxychorismate => 4-Aminobenzoate + H+ + Pyruvate | cytosol | 4.1.3.38 | k141_55_87 or k141_62_283 | -
Dihydropteroate synthase | 4-Aminobenzoate + 6-hydroxymethyl-dihydropterin pyrophosphate => Dihydropteroate + Diphosphate | cytosol | 2.5.1.15 | k141_44_204 | -
Dihydrofolate synthase | ATP + Dihydropteroate + L-Glutamate => ADP + 7,8-Dihydrofolate + H+ + Phosphate | cytosol | 6.3.2.12, 6.3.2.17 | k141_22_47 | -
Dihydrofolate reductase | 7,8-Dihydrofolate + H+ + Nicotinamide adenine dinucleotide phosphate - reduced <=> Nicotinamide adenine dinucleotide phosphate + 5,6,7,8-Tetrahydrofolate | cytosol | 1.5.1.3 | k141_23_121 or k141_23_122 or k141_44_204 or k141_58_57 | -
1-deoxy-D-xylulose 5-phosphate synthase | Glyceraldehyde 3-phosphate + H+ + Pyruvate => CO2 + 1-deoxy-D-xylulose 5-phosphate | cytosol | 2.2.1.7 | k141_22_159 | -
1-deoxy-D-xylulose reductoisomerase | 1-deoxy-D-xylulose 5-phosphate + H+ + Nicotinamide adenine dinucleotide phosphate - reduced => 2-C-methyl-D-erythritol 4-phosphate + Nicotinamide adenine dinucleotide phosphate | cytosol | 1.1.1.267 | k141_44_190 | -
2-C-methyl-D-erythritol 4-phosphate cytidylyltransferase | 2-C-methyl-D-erythritol 4-phosphate + CTP + H+ => 4-(cytidine 5'-diphospho)-2-C-methyl-D-erythritol + Diphosphate | cytosol | 2.7.7.60 | k141_17_102 | -
4-(cytidine 5'-diphospho)-2-C-methyl-D-erythritol kinase | 4-(cytidine 5'-diphospho)-2-C-methyl-D-erythritol + ATP => 2-phospho-4-(cytidine 5'-diphospho)-2-C-methyl-D-erythritol + ADP + H+ | cytosol | 2.7.1.148 | k141_17_119 | -
2-C-methyl-D-erythritol 2,4-cyclodiphosphate synthase | 2-phospho-4-(cytidine 5'-diphospho)-2-C-methyl-D-erythritol => 2-C-methyl-D-erythritol 2,4-cyclodiphosphate + CMP | cytosol | 4.6.1.12 | k141_62_234 | -
2C-methyl-D-erythritol 2,4 cyclodiphosphate dehydratase | 2-C-methyl-D-erythritol 2,4-cyclodiphosphate + Nicotinamide adenine dinucleotide - reduced => 1-hydroxy-2-methyl-2-(E)-butenyl 4-diphosphate + H2O + Nicotinamide adenine dinucleotide | cytosol | - | k141_22_126 | -
1-hydroxy-2-methyl-2-(E)-butenyl 4-diphosphate reductase (dmpp) | 1-hydroxy-2-methyl-2-(E)-butenyl 4-diphosphate + H+ + Nicotinamide adenine dinucleotide - reduced => Dimethylallyl diphosphate + H2O + Nicotinamide adenine dinucleotide | cytosol | 1.17.1.2 | k141_22_42 or k141_36_284 | -
Dimethylallyltranstransferase | Dimethylallyl diphosphate + Isopentenyl diphosphate => Geranyl diphosphate + Diphosphate | cytosol | 2.5.1.1 | k141_22_117 or k141_55_306 | -
Geranyltranstransferase | Geranyl diphosphate + Isopentenyl diphosphate => Farnesyl diphosphate + Diphosphate | cytosol | 2.5.1.10 | k141_22_117 or k141_29_15 or k141_55_306 | -
Octaprenyl pyrophosphate synthase | Farnesyl diphosphate + 5 Isopentenyl diphosphate => All-trans-Octaprenyl diphosphate + 5 Diphosphate | cytosol | 2.5.1.90 | k141_55_306 | -
1,4-dihydroxy-2-naphthoate octaprenyltransferase | 1,4-Dihydroxy-2-naphthoate + H+ + All-trans-Octaprenyl diphosphate => 2-Demethylmenaquinol 8 + CO2 + Diphosphate | cytosol | 2.5.1.74 | k141_55_316 and k141_62_71 | -
S-adenosylmethione:2-demthylmenaquinole methyltransferase (menaquinone 8) | 2-Demethylmenaquinol 8 + S-Adenosyl-L-methionine => S-Adenosyl-L-homocysteine + H+ + Menaquinol 8 | cytosol | 2.1.1.163 | k141_55_413 | -
Hydroxybenzoate octaprenyltransferase | 4-Hydroxybenzoate + All-trans-Octaprenyl diphosphate => 3-Octaprenyl-4-hydroxybenzoate + Diphosphate | cytosol | 2.5.1.39 | k141_62_71 | -
Octaprenyl-hydroxybenzoate decarboxylase | 3-Octaprenyl-4-hydroxybenzoate + H+ => 2-Octaprenylphenol + CO2 | cytosol | 4.1.1.98 | k141_17_60 or k141_55_316 | -
2-Octaprenylphenol hydroxylase | 2-Octaprenylphenol + 0.5 O2 => 2-Octaprenyl-6-hydroxyphenol | cytosol | - | - | -
Undecaprenyl diphosphate synthase | Farnesyl diphosphate + 8 Isopentenyl diphosphate + H+ => 8 Diphosphate + Undecaprenyl diphosphate | cytosol | 2.5.1.31 | k141_29_15 or (k141_29_15 and k141_55_306) | -
1-hydroxy-2-methyl-2-(E)-butenyl 4-diphosphate reductase (ipdp) | 1-hydroxy-2-methyl-2-(E)-butenyl 4-diphosphate + H+ + Nicotinamide adenine dinucleotide - reduced => H2O + Isopentenyl diphosphate + Nicotinamide adenine dinucleotide | cytosol | 1.17.1.2 | k141_22_42 or k141_36_284 | -
Pyridoxine 5'-phosphate synthase | 1-deoxy-D-xylulose 5-phosphate + Nicotinamide adenine dinucleotide + O-Phospho-4-hydroxy-L-threonine => CO2 + 2 H2O + H+ + Nicotinamide adenine dinucleotide - reduced + Pyridoxine 5'-phosphate + Phosphate | cytosol | - | k141_29_17 or k141_36_297 | -
Pyridoxine 5'-phosphate oxidase | O2 + Pyridoxine 5'-phosphate => Hydrogen peroxide + Pyridoxal 5'-phosphate | cytosol | 1.4.3.5 | - | -
D-alanine transaminase | D-Alanine + Pyridoxal 5'-phosphate => Pyridoxamine 5'-phosphate + Pyruvate | cytosol | - | k141_58_58 | -
Alanine transaminase | L-Alanine + Pyridoxal 5'-phosphate => Pyridoxamine 5'-phosphate + Pyruvate | cytosol | - | k141_58_58 | -
Pyridoxal 5-phosphate synthase | Glyceraldehyde 3-phosphate + L-Glutamine + D-Ribulose 5-phosphate <=> L-Glutamate + 3 H2O + H+ + Phosphate + Pyridoxal 5'-phosphate | cytosol | 4.3.3.6 | - | -
Glutamyl-tRNA synthetase | ATP + L-Glutamate + TRNA (Glu) => AMP + L-Glutamyl-tRNA(Glu) + Diphosphate | cytosol | 6.1.1.17, 6.1.1.24 | k141_21_34 or k141_21_50 | -
Glutamyl-tRNA reductase | L-Glutamyl-tRNA(Glu) + H+ + Nicotinamide adenine dinucleotide phosphate - reduced => L-Glutamate 1-semialdehyde + Nicotinamide adenine dinucleotide phosphate + TRNA (Glu) | cytosol | 1.2.1.70 | - | -
GSEALD | L-Glutamate 1-semialdehyde + H2O + Nicotinamide adenine dinucleotide phosphate => L-Glutamate + 2 H+ + Nicotinamide adenine dinucleotide phosphate - reduced | cytosol | - | - | -
O-Phospho-4-hydroxy-L-threonine:2-oxoglutarate aminotransferase | L-Glutamate + 2-Oxo-3-hydroxy-4-phosphobutanoate <=> 2-Oxoglutarate + O-Phospho-4-hydroxy-L-threonine | cytosol | 2.6.1.52 | k141_62_160 | -
4-Hydroxy-L-threonine synthase | H2O + O-Phospho-4-hydroxy-L-threonine => 4-Hydroxy-L-threonine + Phosphate | cytosol | 4.2.3.1 | k141_33_29 | -
Thiazole phosphate synthesis | ATP + L-Cysteine + 1-deoxy-D-xylulose 5-phosphate + L-Tyrosine => 4-Hydroxy-benzyl alcohol + 4-Methyl-5-(2-phosphoethyl)-thiazole + L-Alanine + AMP + CO2 + H2O + H+ + Diphosphate | cytosol | - | - | -
Thiamine-phosphate diphosphorylase | 2-Methyl-4-amino-5-hydroxymethylpyrimidine diphosphate + 4-Methyl-5-(2-phosphoethyl)-thiazole + H+ => Diphosphate + Thiamin monophosphate | cytosol | 2.5.1.3 | - | -
Thiamine-phosphate kinase | ATP + Thiamin monophosphate => ADP + Thiamine diphosphate | cytosol | 2.7.4.16 | k141_21_7 or k141_36_277 or k141_8_55 | -
Thiamin pyrophosphatase | H2O + Thiamine diphosphate => H+ + Phosphate + Thiamin monophosphate | cytosol | 3.6.1.-, 3.6.1.15 | k141_55_102 | -
S-adenosylmethione:2-demethylmenaquinone methyltransferase | 2-Demethylmenaquinone 8 + S-Adenosyl-L-methionine => S-Adenosyl-L-homocysteine + H+ + Menaquinone 8 | cytosol | - | k141_55_413 | -
L-aspartate oxidase | L-Aspartate + Menaquinone 8 => H+ + Iminoaspartate + Menaquinol 8 | cytosol | - | k141_36_254 | -
Quinolinate synthase | Dihydroxyacetone phosphate + Iminoaspartate => 2 H2O + Phosphate + Quinolinate | cytosol | 2.5.1.72 | k141_55_90 | -
Nicotinate-nucleotide diphosphorylase (carboxylating) | 2 H+ + 5-Phospho-alpha-D-ribose 1-diphosphate + Quinolinate => CO2 + Nicotinate D-ribonucleotide + Diphosphate | cytosol | 2.4.2.19 | k141_10_9 | -
Aspartate 1-decarboxylase | L-Aspartate + H+ => Beta-Alanine + CO2 | cytosol | 4.1.1.11, 4.1.1.15 | k141_17_94 or k141_44_114 | -
Pantothenate synthase | Beta-Alanine + ATP + (R)-Pantoate => AMP + H+ + (R)-Pantothenate + Diphosphate | cytosol | 6.3.2.1 | k141_17_95 | -
Pantothenate kinase | ATP + (R)-Pantothenate => D-4'-Phosphopantothenate + ADP + H+ | cytosol | 2.7.1.33 | k141_17_47 | -
Phosphopantothenate-cysteine ligase | D-4'-Phosphopantothenate + CTP + L-Cysteine => N-((R)-4-Phosphopantothenoyl)-L-cysteine + CMP + H+ + Diphosphate | cytosol | 6.3.2.5 | k141_36_236 | -
Phosphopantothenoylcysteine decarboxylase | N-((R)-4-Phosphopantothenoyl)-L-cysteine + H+ => CO2 + Pantetheine 4'-phosphate | cytosol | 4.1.1.36 | k141_36_236 | -
Pantetheine-phosphate adenylyltransferase | ATP + H+ + Pantetheine 4'-phosphate => Dephospho-CoA + Diphosphate | cytosol | 2.7.7.3 | k141_36_55 | -
Dephospho-CoA kinase | ATP + Dephospho-CoA => ADP + Coenzyme A + H+ | cytosol | 2.7.1.24 | k141_44_205 | -
L-aspartate oxidase | L-Aspartate + Ubiquinone-8 => H+ + Iminoaspartate + Ubiquinol-8 | cytosol | - | k141_36_254 | -
L-aspartate oxidase | L-Aspartate + Fumarate => H+ + Iminoaspartate + Succinate | cytosol | 1.5.99 | k141_36_254 | -
L-aspartate oxidase | L-Aspartate + O2 => Hydrogen peroxide + H+ + Iminoaspartate | cytosol | 1.4.3.16 | k141_36_254 | -
Chorismate pyruvate lyase | Chorismate => 4-Hydroxybenzoate + Pyruvate | cytosol | 4.1.3.40 | - | -
3,4-Dihydroxy-2-butanone-4-phosphate synthase | D-Ribulose 5-phosphate => 3,4-dihydroxy-2-butanone 4-phosphate + Formate | cytosol | 4.1.99.12 | k141_62_145 | -
Riboflavin synthase | 4-(1-D-Ribitylamino)-5-aminouracil + 3,4-dihydroxy-2-butanone 4-phosphate => 6,7-Dimethyl-8-(1-D-ribityl)lumazine + 2 H2O + Phosphate | cytosol | 2.5.1.78, 2.5.1.9 | k141_17_134 or k141_36_324 or (k141_17_134 and k141_36_324) | -
Riboflavin synthase | 2 6,7-Dimethyl-8-(1-D-ribityl)lumazine => 4-(1-D-Ribitylamino)-5-aminouracil + Riboflavin C17H20N4O6 | cytosol | 2.5.1.9 | k141_17_134 or k141_36_324 or (k141_17_134 and k141_36_324) | -
Riboflavin kinase | ATP + Riboflavin C17H20N4O6 => ADP + FMN C17H19N4O9P + H+ | cytosol | 2.7.1.26 | k141_17_91 or k141_62_28 | -
FMN adenylyltransferase | ATP + FMN C17H19N4O9P + H+ => Flavin adenine dinucleotide oxidized + Diphosphate | cytosol | 2.7.7.2 | k141_17_91 or k141_62_28 | -
FMN reductase | FMN C17H19N4O9P + H+ + Nicotinamide adenine dinucleotide - reduced => Reduced FMN + Nicotinamide adenine dinucleotide | cytosol | 1.5.1.-, 1.5.1.36, 1.5.1.39, 1.5.1.41, 1.5.1.42 | k141_55_418 | -
FMN reductase | FMN C17H19N4O9P + H+ + Nicotinamide adenine dinucleotide phosphate - reduced => Reduced FMN + Nicotinamide adenine dinucleotide phosphate | cytosol | 1.5.1.-, 1.5.1.38, 1.5.1.39 | k141_55_418 or k141_62_112 | -
Erythrose 4-phosphate dehydrogenase | D-Erythrose 4-phosphate + H2O + Nicotinamide adenine dinucleotide <=> 4-Phospho-D-erythronate + 2 H+ + Nicotinamide adenine dinucleotide - reduced | cytosol | 1.2.1.72 | k141_36_135 | -
Erythronate 4-phosphate (4per) dehydrogenase | 4-Phospho-D-erythronate + Nicotinamide adenine dinucleotide <=> H+ + Nicotinamide adenine dinucleotide - reduced + 2-Oxo-3-hydroxy-4-phosphobutanoate | cytosol | 1.1.1.290 | k141_23_170 or k141_62_117 | -
GDP diphosphokinase | ATP + GDP => AMP + H+ + Guanosine 3',5'-bis(diphosphate) | cytosol | 2.7.6.5 | k141_55_360 or k141_62_196 | -
Guanosine-3',5'-bis(diphosphate) 3'-diphosphatase | H2O + Guanosine 3',5'-bis(diphosphate) => GDP + Diphosphate | cytosol | 3.1.7.2 | k141_62_196 or k141_62_63 | -
Glutathione oxidoreductase | Oxidized glutathione + H+ + Nicotinamide adenine dinucleotide phosphate - reduced <=> 2 Reduced glutathione + Nicotinamide adenine dinucleotide phosphate | cytosol | 1.8.1.7 | k141_17_37 | -
Glutathione hydralase (periplasmic) | Reduced glutathione + H2O => Cys Gly + L-Glutamate | periplasm | 3.4.19.13 | - | -
GTP cyclohydrolase I | GTP + H2O => 2-Amino-4-hydroxy-6-(erythro-1,2,3-trihydroxypropyl)dihydropteridine triphosphate + Formate + H+ | cytosol | 3.5.4.16 | k141_55_101 | -
Dihydroneopterin triphosphate pyrophosphatase | 2-Amino-4-hydroxy-6-(erythro-1,2,3-trihydroxypropyl)dihydropteridine triphosphate + H2O => Dihydroneopterin monophosphate + H+ + Diphosphate | cytosol | 3.6.1.67 | k141_22_93 or k141_23_202 or k141_8_20 | -
Dihydroneopterin monophosphate dephosphorylase | Dihydroneopterin monophosphate + H2O => Dihydroneopterin + Phosphate | cytosol | 3.6.1.- | k141_21_44 or k141_22_93 or k141_23_202 or k141_8_20 | -
Dihydroneopterin aldolase reversible | Dihydroneopterin <=> 6-hydroxymethyl dihydropterin + Glycolaldehyde | cytosol | 4.1.2.25 | k141_45_1 | -
6-hydroxymethyl-dihydropterin pyrophosphokinase | 6-hydroxymethyl dihydropterin + ATP => 6-hydroxymethyl-dihydropterin pyrophosphate + AMP + H+ | cytosol | 2.7.6.3 | k141_55_29 | -
GTP cyclohydrolase II (25drapp) | GTP + 3 H2O => 2,5-Diamino-6-(ribosylamino)-4-(3H)-pyrimidinone 5'-phosphate + Formate + 2 H+ + Diphosphate | cytosol | 3.5.4.25 | k141_62_145 | -
Diaminohydroxyphosphoribosylaminopryrimidine deaminase (25drapp) | 2,5-Diamino-6-(ribosylamino)-4-(3H)-pyrimidinone 5'-phosphate + H2O + H+ => 5-Amino-6-(5'-phosphoribosylamino)uracil + Ammonium | cytosol | 3.5.4.26 | - | -
5-amino-6-(5-phosphoribosylamino)uracil reductase | 5-Amino-6-(5'-phosphoribosylamino)uracil + H+ + Nicotinamide adenine dinucleotide phosphate - reduced => 5-Amino-6-(5'-phosphoribitylamino)uracil + Nicotinamide adenine dinucleotide phosphate | cytosol | 1.1.1.193 | k141_49_36 | -
Pyrimidine phosphatase | 5-Amino-6-(5'-phosphoribitylamino)uracil + H2O => 4-(1-D-Ribitylamino)-5-aminouracil + Phosphate | cytosol | 3.1.3.-, 3.1.3.104 | k141_17_134 and k141_36_324 | -
GTP diphosphokinase | ATP + GTP => AMP + Guanosine 3'-diphosphate 5'-triphosphate + H+ | cytosol | 2.7.6.5 | k141_55_360 or k141_62_196 | -
Guanosine 3'-diphosphate 5'-triphosphate 3'-diphosphatase | Guanosine 3'-diphosphate 5'-triphosphate + H2O => GTP + Diphosphate | cytosol | 3.1.7.2 | k141_62_196 or k141_62_63 | -
L threonine kinase | ATP + L-Threonine => ADP + H+ + L-Threonine O-3-phosphate | cytosol | 2.7.1.177 | k141_62_218 | -
3-methyl-2-oxobutanoate hydroxymethyltransferase | 3-Methyl-2-oxobutanoate + H2O + 5,10-Methylenetetrahydrofolate => 2-Dehydropantoate + 5,6,7,8-Tetrahydrofolate | cytosol | 2.1.2.11 | k141_21_31 | -
2-dehydropantoate 2-reductase | 2-Dehydropantoate + H+ + Nicotinamide adenine dinucleotide phosphate - reduced => Nicotinamide adenine dinucleotide phosphate + (R)-Pantoate | cytosol | 1.1.1.169 | k141_33_34 | -
NAD diphosphatase | H2O + Nicotinamide adenine dinucleotide => AMP + 2 H+ + NMN | cytosol | 3.6.1.22, 3.6.1.9 | k141_41_3 or k141_44_160 | -
Nicotinamide-nucleotide adenylyltransferase | ATP + H+ + NMN => Nicotinamide adenine dinucleotide + Diphosphate | cytosol | 2.7.7.1, 2.7.7.18 | k141_62_163 | -
Nicotinamide-nucleotide amidase | H2O + NMN => Ammonium + Nicotinate D-ribonucleotide | cytosol | 3.5.1.42 | k141_23_172 | -
NAD kinase | ATP + Nicotinamide adenine dinucleotide => ADP + H+ + Nicotinamide adenine dinucleotide phosphate | cytosol | 2.7.1.23 | k141_29_16 | -
NAD nucleosidase | H2O + Nicotinamide adenine dinucleotide => ADPribose + H+ + Nicotinamide | cytosol | 3.2.2.5, 3.2.2.6, 3.5.1.- | - | -
NAD synthase (nh3) | ATP + Deamino-NAD+ + Ammonium => AMP + H+ + Nicotinamide adenine dinucleotide + Diphosphate | cytosol | 6.3.1.5, 6.3.5.1 | k141_17_3 or k141_8_44 | -
Naphthoate synthase | O-Succinylbenzoyl-CoA => Coenzyme A + 1,4-Dihydroxy-2-naphthoate | cytosol | 4.1.3.36 | - | -
4-amino-2-methyl-5-phosphomethylpyrimidine synthetase | 5-amino-1-(5-phospho-D-ribosyl)imidazole + H2O + Nicotinamide adenine dinucleotide => 4-Amino-2-methyl-5-phosphomethylpyrimidine + 2 Formate + 3 H+ + Nicotinamide adenine dinucleotide - reduced | cytosol | - | - | -
Phosphomethylpyrimidine kinase | 4-Amino-2-methyl-5-phosphomethylpyrimidine + ATP => 2-Methyl-4-amino-5-hydroxymethylpyrimidine diphosphate + ADP | cytosol | 2.7.4.7 | - | -

Genes: k141_33_29, k141_55_87, k141_62_283, k141_58_58, k141_55_413, k141_49_36, k141_17_94, k141_44_114, k141_36_254, k141_17_119, k141_62_145, k141_23_121, k141_23_122, k141_44_204, k141_58_57, k141_22_47, k141_55_316, k141_62_71, k141_45_1, k141_22_117, k141_55_306, k141_22_42, k141_36_284, k141_21_44, k141_22_93, k141_23_202, k141_8_20, k141_44_205, k141_33_34, k141_44_190, k141_22_159, k141_36_135, k141_17_91, k141_62_28, k141_55_418, k141_62_112, k141_55_360, k141_62_196, k141_62_63, k141_21_34, k141_21_50, k141_29_15, k141_17_37, k141_55_101, k141_55_29, k141_62_218, k141_22_126, k141_62_234, k141_17_102, k141_21_31, k141_41_3, k141_44_160, k141_29_16, k141_17_3, k141_8_44, k141_62_163, k141_23_172, k141_10_9, k141_62_160, k141_17_60, k141_17_95, k141_29_17, k141_36_297, k141_23_170, k141_62_117, k141_17_134, k141_36_324, k141_17_47, k141_36_236, k141_36_55, k141_55_90, k141_55_102, k141_21_7, k141_36_277, k141_8_55

Subsystem: Cofactor and Prosthetic Group Biosynthesis